Pathway: Streptomycin biosynthesis - Variovorax sp. 38R
KEGG pathway vav00521
Organism: Variovorax sp. 38R (Prokaryotes > Bacteria > Betaproteobacteria > Variovorax)
The steps and any description are KEGG's general ones. This genome's genes are matched to them by orthology.
Only part of this genome's gene assignments is listed here.
Class: Metabolism > Biosynthesis of other secondary metabolites

## dTDP-L-Rha biosynthesis, Glc-1P => dTDP-L-Rha (module M00793, complete in this genome)
(1) D-Glucose 1-phosphate => dTDP-glucose. dTTP + D-Glucose 1-phosphate <=> Diphosphate + dTDP-glucose (R02328, EC 2.7.7.24). Catalysed by glucose-1-phosphate thymidylyltransferase: rfbA (IG196_02185).
(2) dTDP-glucose => dTDP-4-oxo-6-deoxy-D-glucose. dTDP-glucose <=> dTDP-4-oxo-6-deoxy-D-glucose + H2O (R06513, EC 4.2.1.46). Catalysed by dTDP-glucose 4,6-dehydratase: rfbB (IG196_02175).
(3) dTDP-4-oxo-6-deoxy-D-glucose <=> dTDP-4-dehydro-beta-L-rhamnose (R06514, EC 5.1.3.13). Catalysed by dTDP-4-dehydrorhamnose 3,5-epimerase: rfbC (IG196_02190).
(4) dTDP-4-dehydro-beta-L-rhamnose => dTDP-L-rhamnose. dTDP-L-rhamnose + NADP+ <=> dTDP-4-dehydro-beta-L-rhamnose + NADPH + H+ (R02777, EC 1.1.1.133). Catalysed by dTDP-4-dehydrorhamnose reductase: rfbD (IG196_02180).

## Modules complete in this genome
* dTDP-L-Rha biosynthesis, Glc-1P => dTDP-L-Rha (M00793)
